One subsystem of AGORA2 Lactobacillus casei 12A, a genome-scale metabolic model of Lactobacillus casei 12A, version 2.01: 3 reactions and 6 genes.
Reactions are grouped by the subsystem they have in other AGORA2 strains.

- H2O + Trimetaphosphate <=> H+ + triphosphate(5-) in the cytoplasm. Trimetaphosphate hydrolase, encoded by WP_003567256.1.
- ATP + Dephospho-CoA + H+ <=> Adenine + 2-(5-triphosphoribosyl)-3-dephospho-CoA in the cytoplasm. triphosphoribosyl-dephospho-CoA synthase, encoded by WP_003565966.1 or P258_RS0104740 or P258_RS0104105 or WP_003564957.1.
- H2O + Peptide-L-methionine + Oxidized thioredoxin <=> Peptide-L-methionine (R)-S-oxide + Reduced thioredoxin in the cytoplasm. Peptide-methionine thioredoxin-disulfide S-oxidoreductase, encoded by P258_RS0111230.

Subsystem: Others